One subsystem of filtered-Reactions.tbl (DriesClose/Validation-PaRMMoSaHN), a genome-scale metabolic model of an organism or community that the file does not name: 4 reactions and 5 genes.

1. L-methionine methanethiol-lyase (deaminating;2-oxobutanoate-forming), EC 4.4.1.11
   H2O + L-Methionine => NH3 + MTTL + 2-Oxobutyrate  (cytosol)
   Genes: BCPNCO_00570 or BCPNCO_02180 or BCPNCO_02185 or BCPNCO_04915 or BCPNCO_14250
   KEGG R00654; MetaNetX MNXR101474

2. Selenomethionine methanethiol-lyase (deaminating), EC 4.4.1.11
   H2O + Selenomethionine <=> NH3 + 2-Oxobutyrate + Methaneselenol  (cytosol)
   Genes: BCPNCO_00570 or BCPNCO_02180 or BCPNCO_02185 or BCPNCO_04915 or BCPNCO_14250
   KEGG R04770; MetaNetX MNXR109104

3. L-methionine methanethiol-lyase, EC 4.4.1.11
   L-Methionine <=> MTTL + 2-Aminobut-2-enoate  (cytosol)
   Genes: BCPNCO_00570 or BCPNCO_02180 or BCPNCO_02185 or BCPNCO_04915 or BCPNCO_14250
   KEGG R08635; MetaNetX MNXR112155

4. 2-Aminobut-2-enoate aminohydrolase (spontaneous), EC 4.4.1.2
   H2O + 2-Aminobut-2-enoate => NH3 + 2-Oxobutyrate  (cytosol)
   Genes: BCPNCO_00570 or BCPNCO_02180 or BCPNCO_02185 or BCPNCO_04915 or BCPNCO_14250
   KEGG R08637; MetaNetX MNXR112157

Subsystem: dimethyl sulfide biosynthesis from methionine